NAD metabolism in Escherichia coli KTE234
Subsystem of AGORA2 Escherichia coli KTE234, a genome-scale metabolic model of Escherichia coli KTE234, version 2.01. It holds 19 reactions and 25 genes.

reaction | equation | compartment | EC | gene rule | PMID
ASPO1: L-aspartate oxidase | L-aspartate + H2O + O2 -> Hydrogen peroxide + Ammonium + Oxaloacetate | cytosol | 1.4.3.16 | WP_001549498.1 or A193_RS06945 | -
ASPO5: L-aspartate oxidase | L-aspartate + Fumarate -> H+ + Iminoaspartate + Succinate | cytosol | 1.4.3.16 | - | -
QULNS: quinolinate synthase | Dihydroxyacetone phosphate + Iminoaspartate -> 2 H2O + phosphate + quinolinate(2-) | cytosol | 4.1.99.- | 1181778.3.1373.peg | -
NNDPR: Nicotinate-Nucleotide Diphosphorylase (Carboxylating) | 2 H+ + 5-Phospho-alpha-D-ribose 1-diphosphate + quinolinate(2-) -> CO2 + Nicotinate D-ribonucleotide + Diphosphate | cytosol | 2.4.2.19 | 1181778.3.777.peg | -
NNATr: Nicotinate-Nucleotide Adenylyltransferase | ATP + H+ + Nicotinate D-ribonucleotide -> Deamino-NAD+ + Diphosphate | cytosol | 2.7.7.1, 2.7.7.18 | 1181778.3.1267_4.peg | -
NADS1: NAD synthase (nh3) | ATP + Deamino-NAD+ + Ammonium -> AMP + H+ + NAD+ + Diphosphate | cytosol | 6.3.1.5, 6.3.5.1 | 1181778.3.2471.peg | -
NADS2: NAD Synthase (Glutamine-Hydrolysing) | ATP + Deamino-NAD+ + L-glutamine + H2O -> AMP + L-glutamate + H+ + NAD+ + Diphosphate | cytosol | 6.3.5.1 | WP_000970138.1 | -
NNDMBRT: Nicotinate-nucleotide dimethylbenzimidazole phosphoribosyltransferase | 5,6-Dimethylbenzimidazole + Nicotinate D-ribonucleotide -> N1-(5-Phospho-alpha-D-ribosyl)-5,6-dimethylbenzimidazole + H+ + Nicotinate | cytosol | 2.4.2.21 | WP_001193809.1 or A193_RS10070 | -
NAPRT: NAPRTase | H+ + Nicotinate + 5-Phospho-alpha-D-ribose 1-diphosphate -> Nicotinate D-ribonucleotide + Diphosphate | cytosol | 2.4.2.11 | A193_RS15205 or WP_001297200.1 | -
NT5C: Nicotinate D-Ribonucleotide Phosphohydrolase | H2O + Nicotinate D-ribonucleotide -> Nicotinate D-ribonucleoside + phosphate | cytosol | 3.1.3.-, 3.1.3.5 | A193_RS17530 | -
NP1_r: nucleotide phosphatase | H+ + Nicotinate + alpha-D-Ribose 1-phosphate <-> Nicotinate D-ribonucleoside + phosphate | cytosol | 2.4.2.1 | A193_RS19750 or WP_000224877.1 | -
ASPO6: L-aspartate oxidase | L-aspartate + O2 -> Hydrogen peroxide + H+ + Iminoaspartate | cytosol | 1.4.3.16 | 1181778.3.3397.peg | -
NADK: NAD Kinase | ATP + NAD+ -> ADP + H+ + NADP+ | cytosol | 2.7.1.23 | A193_RS06620 | -
NADK2: NAD kinase (dTTP) | dTTP + NAD+ -> dTDP + H+ + NADP+ | cytosol | 2.7.1.23 | A193_RS06620 | -
NMNAT: nicotinamide-nucleotide adenylyltransferase | ATP + H+ + NMN -> NAD+ + Diphosphate | cytosol | 2.7.7.1, 2.7.7.18 | A193_RS19720 or A193_RS16915 | -
NMNPH: NMN phosphatase | ADP + H+ + NMN -> ATP + N-Ribosylnicotinamide | cytosol | 3.1.3.2 | A193_RS19720 or A193_RS19550 | -
PNP: Purine-Nucleoside Phosphorylase | phosphate + N-Ribosylnicotinamide <-> H+ + Nicotinamide + alpha-D-Ribose 1-phosphate | cytosol | 2.4.2.-, 2.4.2.1 | A193_RS19750 or WP_000224877.1 | -
NNAM: nicotinamidase | H2O + Nicotinamide -> Nicotinate + Ammonium | cytosol | 3.5.1.19 | A193_RS11210 | -
THD1: NAD(P) transhydrogenase (B-specific) | NAD+ + NADPH <-> NADH + NADP+ | cytosol | 1.6.1.1 | (WP_001120810.1 or A193_RS21825) or A193_RS12025 or (WP_000014036.1 or A193_RS12030) | -

Genes: WP_001549498.1, A193_RS06945, 1181778.3.3397.peg, A193_RS06620, 1181778.3.2471.peg, WP_000970138.1, A193_RS15205, WP_001297200.1, A193_RS19720, A193_RS16915, A193_RS19550, A193_RS11210, 1181778.3.1267_4.peg, WP_001193809.1, A193_RS10070, 1181778.3.777.peg, A193_RS19750, WP_000224877.1, A193_RS17530, 1181778.3.1373.peg, WP_001120810.1, A193_RS21825, A193_RS12025, WP_000014036.1, A193_RS12030